# Secondary Metabolites: Leucine Biosynthesis (SMP0467650)

Organism: Roseomonas mucosa ATCC BAA-692
Category: Metabolite Pathway / Metabolic
Propagated by homology from SMP0000996

## Description
Leucine biosynthesis involves a five-step conversion process starting with a 3-methyl-2-oxovaleric acid interacting with acetyl-CoA and a water molecule through a 2-isopropylmalate synthase resulting in Coenzyme A, hydrogen Ion and 2-isopropylmalic acid. The latter compound reacts with isopropylmalate isomerase which dehydrates the compound resulting in a Isopropylmaleate. This compound reacts with water through a isopropylmalate isomerase resulting in 3-isopropylmalate. This compound interacts with a NAD-driven D-malate / 3-isopropylmalate dehydrogenase results in 2-isopropyl-3-oxosuccinate. This compound interacts spontaneously with hydrogen resulting in the release of carbon dioxide and ketoleucine. Ketoleucine interacts in a reversible reaction with L-glutamic acid through a branched-chain amino-acid aminotransferase resulting in Oxoglutaric acid and L-leucine. 2-isopropylmalate synthase and terminal transaminase TyrB can both be suppressed by leucine. 2-keto-isovalerate and tyrosine can both inhibit the TyrB, which lead to absence of IlvE activity. Without IlvE activity, 2-ketoisocaproate could not convert to leucine since branched-chain amino-acid aminotransferase (IlvE) is the only enzyme to facilitate the reaction.